Andres (Talon-Jost/SynCom): L-threonine degradation II
Organism: an organism or community that the file does not name
3 reactions and 2 genes.

- Acetyl-CoA + Glycine ⇌ CoA + 2-Amino-acetoacetate in the cytosol. Acetyl-CoA:glycine C-acetyltransferase (EC 2.3.1.29), encoded by gnl_DSMZ_unitig_0_quiver_consensus_6436281_6435175.
- Acetyl-CoA + Glycine ⇌ CoA + L-2-Amino-acetoacetate in the cytosol. Acetyl-CoA:glycine C-acetyltransferase (EC 2.3.1.29), encoded by gnl_DSMZ_unitig_0_quiver_consensus_6436281_6435175.
- NAD + L-Threonine → H+ + NADH + L-2-Amino-acetoacetate in the cytosol. L-Threonine:NAD+ oxidoreductase (EC 1.1.1.103), encoded by gnl_DSMZ_unitig_0_quiver_consensus_5508686_5507667.

Genes: gnl_DSMZ_unitig_0_quiver_consensus_6436281_6435175, gnl_DSMZ_unitig_0_quiver_consensus_5508686_5507667